output_orthofinder_from_ec042 (PaulineGHG/aucomana), a genome-scale metabolic model of an organism or community that the file does not name: subsystems with one or two reactions (part 1 of 6)

ketogluconate metabolism
- 2-keto-D-gluconate + NADPH + H+ -> D-gluconate + NADP+ in the cytosol. 2-ketogluconate reductase, encoded by UTI89_C4093.
- 2-keto-D-gluconate + NADP+ <-> H+ + NADPH + 2,5-didehydro-D-gluconate in the cytosol. 2,5-diketo-D-gluconic acid reductase A, encoded by (UTI89_C3432) or (UTI89_C0226).

L-ascorbate biosynthesis VI (engineered pathway)
- 2-keto-D-gluconate + NADP+ <-> H+ + NADPH + 2,5-didehydro-D-gluconate in the cytosol. 2,5-diketo-D-gluconic acid reductase A, encoded by (UTI89_C3432) or (UTI89_C0226).
- a ubiquinone [cytosol] + D-glucopyranose [extracellular] -> an ubiquinol [cytosol] + D-glucono-1,5-lactone [extracellular]. quinoprotein glucose dehydrogenase, encoded by UTI89_C0137.

L-carnitine degradation III
- (S)-malate + NAD+ -> pyruvate + CO2 + NADH in the cytosol. NAD-dependent malic enzyme, encoded by UTI89_C1697.

L-malate degradation II
- (S)-malate + NAD+ -> pyruvate + CO2 + NADH in the cytosol. NAD-dependent malic enzyme, encoded by UTI89_C1697.

glycerol-3-phosphate shuttle
- glycerone phosphate + NADH + H+ -> sn-glycerol 3-phosphate + NAD+ in the cytosol. glycerol-3-phosphate dehydrogenase, encoded by UTI89_C4149.
- an electron-transfer quinone + sn-glycerol 3-phosphate -> an electron-transfer quinol + glycerone phosphate in the cytosol. anaerobic glycerol-3-phosphate dehydrogenase, encoded by (UTI89_C2521) or (UTI89_C3926) or (UTI89_C2522).

phosphatidate biosynthesis (yeast)
- glycerone phosphate + NADH + H+ -> sn-glycerol 3-phosphate + NAD+ in the cytosol. glycerol-3-phosphate dehydrogenase, encoded by UTI89_C4149.

D-malate degradation
- (R)-malate + NAD+ -> pyruvate + NADH + CO2 in the cytosol. probable tartrate dehydrogenase/decarboxylase (D-malate dehydrogenase [decarboxylating]), encoded by UTI89_C1997.

quinate degradation I
- L-quinate + a quinone -> 3-dehydroquinate + a quinol in the cytosol. quinate/shikimate dehydrogenase, encoded by UTI89_C1884.
- 3-dehydroquinate <-> 3-dehydroshikimate + H2O in the cytosol. 3-dehydroquinate dehydratase, encoded by UTI89_C1885.

photosynthesis light reactions
- NADP+ + H+ + 2 a reduced ferredoxin [iron-sulfur] cluster <-> 2 an oxidized ferredoxin [iron-sulfur] cluster + NADPH in the extracellular. ferredoxin--NADP reductase, encoded by UTI89_C4508.

NADPH to cytochrome c oxidase via plastocyanin
- NADP+ + H+ + 2 a reduced ferredoxin [iron-sulfur] cluster <-> 2 an oxidized ferredoxin [iron-sulfur] cluster + NADPH in the extracellular. ferredoxin--NADP reductase, encoded by UTI89_C4508.

formate oxidation to CO2
- formate + NAD+ <-> CO2 + NADH in the cytosol. formate dehydrogenase-O, major subunit, encoded by UTI89_C1689.

oxalate degradation VI
- formate + NAD+ <-> CO2 + NADH in the cytosol. formate dehydrogenase-O, major subunit, encoded by UTI89_C1689.

oxalate degradation III
- formate + NAD+ <-> CO2 + NADH in the cytosol. formate dehydrogenase-O, major subunit, encoded by UTI89_C1689.

tetrahydropteridine recycling
- a 6,7-dihydropteridine + NAD(P)H + H+ -> a 5,6,7,8-tetrahydropteridine + NAD(P)+ in the cytosol. oxygen-insensitive NAD(P)H nitroreductase, encoded by UTI89_C0578.

assimilatory sulfate reduction I
- 3'-phosphoadenylyl-sulfate + a reduced thioredoxin -> adenosine 3',5'-bisphosphate + an oxidized thioredoxin + sulfite + 2 H+ in the cytosol. phosphoadenosine phosphosulfate reductase, encoded by UTI89_C3126.
- sulfite + 3 NADPH + 5 H+ -> hydrogen sulfide + 3 H2O + 3 NADP+ in the cytosol. sulfite reductase (NADPH), encoded by (UTI89_C3127) or (UTI89_C3128).

ascorbate glutathione cycle
- dehydroascorbate + 2 glutathione -> L-ascorbate + glutathione disulfide in the cytosol. glutaredoxin 1, encoded by UTI89_C0852.

ascorbate recycling (cytosolic)
- dehydroascorbate + 2 glutathione -> L-ascorbate + glutathione disulfide in the cytosol. glutaredoxin 1, encoded by UTI89_C0852.

fructose degradation
- ATP + β-D-fructofuranose 1-phosphate -> H+ + ADP + β-D-fructose 1,6-bisphosphate in the cytosol. 1-phosphofructokinase, encoded by UTI89_C2443.

phosphopantothenate biosynthesis III (archaebacteria)
- 5,10-methylene-tetrahydromethanopterin + 3-methyl-2-oxobutanoate + H2O -> 2-dehydropantoate + tetrahydromethanopterin in the cytosol. 3-methyl-2-oxobutanoate hydroxymethyltransferase, encoded by UTI89_C0148.
- H+ + 2-dehydropantoate + NADPH -> (R)-pantoate + NADP+ in the cytosol. 2-dehydropantoate 2-reductase, encoded by UTI89_C0448.

ubiquinol-9 biosynthesis (eukaryotic)
- S-adenosyl-L-methionine + 3-demethylubiquinol-9 -> H+ + ubiquinol-9 + S-adenosyl-L-homocysteine in the cytosol. 3-demethylubiquinone-9 3-methyltransferase, encoded by UTI89_C2513.

ubiquinol-9 biosynthesis (prokaryotic)
- S-adenosyl-L-methionine + 3-demethylubiquinol-9 -> H+ + ubiquinol-9 + S-adenosyl-L-homocysteine in the cytosol. 3-demethylubiquinone-9 3-methyltransferase, encoded by UTI89_C2513.

cyclopropane fatty acid (CFA) biosynthesis
- S-adenosyl-L-methionine + a [phospholipid] cis-olefinic fatty acid -> a [phospholipid] fatty acid containing cyclopropane + S-adenosyl-L-homocysteine + H+ in the cytosol. cyclopropane-fatty-acyl-phospholipid synthase, encoded by UTI89_C1852.

peptidoglycan biosynthesis III (mycobacteria)
- decaprenyl-diphospho-N-acetylmuramoyl-pentapeptide + UDP-N-acetyl-α-D-glucosamine -> H+ + decaprenyl-pyrophosphoryl-(N-acetylglucosamine)-N-acetylmuramyl-(pentapeptide) + UDP in the cytosol. UDP-N-acetylglucosamine--N-acetylmuramyl-(penta pe ptide pyrophosphoryl-undecaprenol N-acetylglucosamine transferase, encoded by UTI89_C0099.
- 2 ditrans,octacis-undecaprenyldiphospho-[(N-acetyl-β-D-glucosaminyl)-(1,4)-]-N-acetyl-α-D-muramoyl-L-alanyl-γ-D-glutamyl-meso-2,6-diaminopimeloyl-D-alanyl-D-alanine -> di-trans,octa-cis-undecaprenyl diphosphate + ditrans,octacis-undecaprenyldiphospho-[(N-acetyl-β-D-glucosaminyl)-(1,4)-]-N-acetyl-α-D-muramoyl-L-alanyl-γ-D-glutamyl-meso-2,6-diaminopimeloyl-D-alanyl-D-alanine in the cytosol. peptidoglycan synthetase (penicillin-binding protein 3), encoded by (UTI89_C0164) or (UTI89_C0093).

malonate decarboxylase activation
- 3'-dephospho-CoA + ATP -> 2'-(5''-triphospho-α-D-ribosyl)-3'-dephospho-CoA + adenine in the cytosol. 2-(5''-triphosphoribosyl)-3'-dephosphocoenzyme-A synthase, encoded by UTI89_C0615.

L-selenocysteine biosynthesis II (archaea and eukaryotes)
- H2O + selenide + ATP -> selenophosphate + phosphate + AMP in the cytosol. Selenide,water dikinase, encoded by UTI89_C1959.
- a tRNAsec + L-serine + ATP -> an L-seryl-[tRNAsec] + diphosphate + AMP in the cytosol. seryl-tRNA synthetase, encoded by UTI89_C0908.

quinate degradation II
- L-quinate + NAD(P)+ -> 3-dehydroquinate + NAD(P)H + H+ in the cytosol. quinate/shikimate dehydrogenase, encoded by UTI89_C1884.
- 3-dehydroquinate <-> 3-dehydroshikimate + H2O in the cytosol. 3-dehydroquinate dehydratase, encoded by UTI89_C1885.

gallate biosynthesis
- 3-dehydroquinate <-> 3-dehydroshikimate + H2O in the cytosol. 3-dehydroquinate dehydratase, encoded by UTI89_C1885.

3-dehydroquinate biosynthesis I
- H2O + phosphoenolpyruvate + D-erythrose 4-phosphate <-> 3-deoxy-D-arabino-heptulosonate 7-phosphate + phosphate in the cytosol. phospho-2-dehydro-3-deoxyheptonate aldolase, tyr-sensitive, encoded by (UTI89_C2934) or (UTI89_C1897) or (UTI89_C0751).
- 3-deoxy-D-arabino-heptulosonate 7-phosphate -> 3-dehydroquinate + phosphate in the cytosol. 3-dehydroquinate synthase, encoded by UTI89_C3887.

mannosylglycerate biosynthesis I
- H2O + 2-O-(α-D-mannosyl)-3-phospho-D-glycerate -> 2-O-(α-D-mannosyl)-D-glycerate + phosphate in the cytosol. putative mannosyl-3-phosphoglycerate phosphatase, encoded by UTI89_C2156.

acyl carrier protein metabolism
- all holo-acyl carrier proteins + H2O -> 4'-phosphopantetheine + all apo-acyl carrier proteins + H+ in the cytosol. acyl carrier protein phosphodiesterase, encoded by UTI89_C0426.
- all apo-acyl carrier proteins + CoA -> adenosine 3',5'-bisphosphate + all holo-acyl carrier proteins + H+ in the cytosol. holo-[acyl-carrier-protein] synthase, encoded by (UTI89_C0583) or (UTI89_C2884) or (UTI89_C3991).

erythro-tetrahydrobiopterin biosynthesis I
- GTP + H2O -> H+ + formate + 7,8-dihydroneopterin 3'-triphosphate in the cytosol. GTP cyclohydrolase I, encoded by UTI89_C2427.
- 7,8-dihydroneopterin 3'-triphosphate -> (6R)-6-pyruvoyl-5,6,7,8-tetrahydropterin + triphosphate + H+ in the cytosol. putative 6-pyruvoyl tetrahydrobiopterin synthase, encoded by UTI89_C3129.

threo-tetrahydrobiopterin biosynthesis
- GTP + H2O -> H+ + formate + 7,8-dihydroneopterin 3'-triphosphate in the cytosol. GTP cyclohydrolase I, encoded by UTI89_C2427.
- 7,8-dihydroneopterin 3'-triphosphate -> (6R)-6-pyruvoyl-5,6,7,8-tetrahydropterin + triphosphate + H+ in the cytosol. putative 6-pyruvoyl tetrahydrobiopterin synthase, encoded by UTI89_C3129.

trans-4-hydroxy-L-proline degradation I
- (4R)-4-hydroxy-2-oxoglutarate <-> glyoxylate + pyruvate in the cytosol. KHG/KDPG aldolase [includes: 4-hydroxy-2-oxoglutarate aldolase; 2 dehydro-3-deoxy-phosphogluconate aldolase], encoded by UTI89_C2053.

CMP-legionaminate biosynthesis I
- β-D-fructofuranose 6-phosphate + L-glutamine <-> D-glucosamine 6-phosphate + L-glutamate in the cytosol. glucosamine--fructose-6-phosphate aminotransferase, encoded by UTI89_C4281.
- D-glucosamine 6-phosphate <-> α-D-glucosamine 1-phosphate in the cytosol. phosphoglucosamine mutase, encoded by UTI89_C3608.

superpathway of glycolysis and the Entner-Doudoroff pathway
- D-glucopyranose 6-phosphate + NADP+ -> 6-phospho D-glucono-1,5-lactone + NADPH + H+ in the cytosol. glucose 6-phosphate 1-dehydrogenase, encoded by UTI89_C2055.
- 6-phospho D-glucono-1,5-lactone + H2O -> H+ + D-gluconate 6-phosphate in the cytosol. 6-phosphogluconolactonase, encoded by UTI89_C0765.

PWY-8254
- cholate + NAD+ -> H+ + NADH + 3α,12α-dihydroxy-7-oxo-5β-cholan-24-oate in the cytosol. 7-alpha-hydroxysteroid dehydrogenase, encoded by UTI89_C1807.
- chenodeoxycholate + NAD+ -> 7-oxolithocholate + NADH + H+ in the cytosol. chenodeoxycholate dehydrogenase, encoded by UTI89_C1807.

8-amino-7-oxononanoate biosynthesis III
- H+ + L-alanine + pimeloyl-CoA -> CO2 + CoA + (8S)-8-amino-7-oxononanoate in the cytosol. 8-amino-7-oxononanoate synthase, encoded by UTI89_C0774.

L-threonine degradation IV
- L-threonine <-> glycine + acetaldehyde in the cytosol. low specificity L-threonine aldolase, encoded by UTI89_C0873.
- acetaldehyde + CoA + NAD+ <-> acetyl-CoA + NADH + H+ in the cytosol. aldehyde-alcohol dehydrogenase [includes: alcohol dehydrogenase; acetaldehyde dehydrogenase [acetylating]], encoded by (UTI89_C1438 and UTI89_C4967) or (UTI89_C2779).

2-aminoethylphosphonate degradation I
- acetaldehyde + CoA + NAD+ <-> acetyl-CoA + NADH + H+ in the cytosol. aldehyde-alcohol dehydrogenase [includes: alcohol dehydrogenase; acetaldehyde dehydrogenase [acetylating]], encoded by (UTI89_C1438 and UTI89_C4967) or (UTI89_C2779).

pyruvate fermentation to ethanol III
- ethanol + NAD+ <-> acetaldehyde + NADH + H+ in the cytosol. aldehyde-alcohol dehydrogenase [includes: alcohol dehydrogenase; acetaldehyde dehydrogenase [acetylating]], encoded by (UTI89_C4131) or (UTI89_C1438 and UTI89_C4967) or (UTI89_C1696) or (UTI89_C4965) or (UTI89_C0376).
- acetaldehyde + CoA + NAD+ <-> acetyl-CoA + NADH + H+ in the cytosol. aldehyde-alcohol dehydrogenase [includes: alcohol dehydrogenase; acetaldehyde dehydrogenase [acetylating]], encoded by (UTI89_C1438 and UTI89_C4967) or (UTI89_C2779).

sulfoacetaldehyde degradation IV
- acetaldehyde + CoA + NAD+ <-> acetyl-CoA + NADH + H+ in the cytosol. aldehyde-alcohol dehydrogenase [includes: alcohol dehydrogenase; acetaldehyde dehydrogenase [acetylating]], encoded by (UTI89_C1438 and UTI89_C4967) or (UTI89_C2779).

triethylamine degradation
- acetaldehyde + CoA + NAD+ <-> acetyl-CoA + NADH + H+ in the cytosol. aldehyde-alcohol dehydrogenase [includes: alcohol dehydrogenase; acetaldehyde dehydrogenase [acetylating]], encoded by (UTI89_C1438 and UTI89_C4967) or (UTI89_C2779).

2-hydroxypenta-2,4-dienoate degradation
- acetaldehyde + CoA + NAD+ <-> acetyl-CoA + NADH + H+ in the cytosol. aldehyde-alcohol dehydrogenase [includes: alcohol dehydrogenase; acetaldehyde dehydrogenase [acetylating]], encoded by (UTI89_C1438 and UTI89_C4967) or (UTI89_C2779).

ethanol degradation I
- ethanol + NAD+ <-> acetaldehyde + NADH + H+ in the cytosol. aldehyde-alcohol dehydrogenase [includes: alcohol dehydrogenase; acetaldehyde dehydrogenase [acetylating]], encoded by (UTI89_C4131) or (UTI89_C1438 and UTI89_C4967) or (UTI89_C1696) or (UTI89_C4965) or (UTI89_C0376).
- acetaldehyde + CoA + NAD+ <-> acetyl-CoA + NADH + H+ in the cytosol. aldehyde-alcohol dehydrogenase [includes: alcohol dehydrogenase; acetaldehyde dehydrogenase [acetylating]], encoded by (UTI89_C1438 and UTI89_C4967) or (UTI89_C2779).

2-deoxy-D-ribose degradation I
- 2-deoxy-D-ribose 5-phosphate <-> acetaldehyde + D-glyceraldehyde 3-phosphate in the cytosol. deoxyribose-phosphate aldolase, encoded by (UTI89_C5152) or (UTI89_C5153).
- acetaldehyde + CoA + NAD+ <-> acetyl-CoA + NADH + H+ in the cytosol. aldehyde-alcohol dehydrogenase [includes: alcohol dehydrogenase; acetaldehyde dehydrogenase [acetylating]], encoded by (UTI89_C1438 and UTI89_C4967) or (UTI89_C2779).

cis-genanyl-CoA degradation
- CoA + ATP + acetate -> acetyl-CoA + diphosphate + AMP in the cytosol. acetyl-coenzyme A synthetase, encoded by UTI89_C4659.

ethanol degradation III
- CoA + ATP + acetate -> acetyl-CoA + diphosphate + AMP in the cytosol. acetyl-coenzyme A synthetase, encoded by UTI89_C4659.

acetate conversion to acetyl-CoA
- CoA + ATP + acetate -> acetyl-CoA + diphosphate + AMP in the cytosol. acetyl-coenzyme A synthetase, encoded by UTI89_C4659.

ethanol degradation IV
- CoA + ATP + acetate -> acetyl-CoA + diphosphate + AMP in the cytosol. acetyl-coenzyme A synthetase, encoded by UTI89_C4659.
- ethanol + hydrogen peroxide -> 2 H2O + acetaldehyde in the cytosol. (catalase-peroxidase (hydroperoxidase I), encoded by (UTI89_C4532) or (UTI89_C1925).

ethanol degradation II
- CoA + ATP + acetate -> acetyl-CoA + diphosphate + AMP in the cytosol. acetyl-coenzyme A synthetase, encoded by UTI89_C4659.
- ethanol + NAD+ <-> acetaldehyde + NADH + H+ in the cytosol. aldehyde-alcohol dehydrogenase [includes: alcohol dehydrogenase; acetaldehyde dehydrogenase [acetylating]], encoded by (UTI89_C4131) or (UTI89_C1438 and UTI89_C4967) or (UTI89_C1696) or (UTI89_C4965) or (UTI89_C0376).

acetate and ATP formation from acetyl-CoA I
- ATP + acetate <-> ADP + acetyl phosphate in the cytosol. Acetate kinase, encoded by (UTI89_C3550) or (UTI89_C2579).
- phosphate + acetyl-CoA <-> acetyl phosphate + CoA in the cytosol. phosphate acetyltransferase, encoded by UTI89_C2581.

methanogenesis from acetate
- ATP + acetate <-> ADP + acetyl phosphate in the cytosol. Acetate kinase, encoded by (UTI89_C3550) or (UTI89_C2579).
- phosphate + acetyl-CoA <-> acetyl phosphate + CoA in the cytosol. phosphate acetyltransferase, encoded by UTI89_C2581.

glycine degradation (Stickland reaction)
- ATP + acetate <-> ADP + acetyl phosphate in the cytosol. Acetate kinase, encoded by (UTI89_C3550) or (UTI89_C2579).

pyruvate fermentation to (R)-acetoin I
- H+ + 2 pyruvate -> (S)-2-acetolactate + CO2 in the cytosol. putative acetolactate synthase isozyme I small subunit (partial), encoded by (UTI89_C0085) or (UTI89_C4324) or (UTI89_C0086) or (UTI89_C4325) or (UTI89_C4227) or (UTI89_C4226).

pyruvate fermentation to (R)-acetoin II
- H+ + 2 pyruvate -> (S)-2-acetolactate + CO2 in the cytosol. putative acetolactate synthase isozyme I small subunit (partial), encoded by (UTI89_C0085) or (UTI89_C4324) or (UTI89_C0086) or (UTI89_C4325) or (UTI89_C4227) or (UTI89_C4226).

pyruvate fermentation to (S)-acetoin
- H+ + 2 pyruvate -> (S)-2-acetolactate + CO2 in the cytosol. putative acetolactate synthase isozyme I small subunit (partial), encoded by (UTI89_C0085) or (UTI89_C4324) or (UTI89_C0086) or (UTI89_C4325) or (UTI89_C4227) or (UTI89_C4226).

2-methylpropene degradation
- 2 acetyl-CoA <-> CoA + acetoacetyl-CoA in the cytosol. acetyl-CoA acetyltransferase, encoded by (UTI89_C4430) or (UTI89_C2506) or (UTI89_C2626).
- (S)-3-hydroxybutanoyl-CoA + NAD+ <-> acetoacetyl-CoA + NADH + H+ in the cytosol. fatty oxidation complex subunit alpha [includes: enoyl-CoA hydratase; delta(3)-cis-delta(2)-trans-enoyl-CoA isomerase; 3-hydroxyacyl-CoA dehydrogenase; 3 hydroxybutyryl-CoA epimerase], encoded by (UTI89_C2625) or (UTI89_C4431).

mevalonate pathway II (archaea)
- 2 acetyl-CoA <-> CoA + acetoacetyl-CoA in the cytosol. acetyl-CoA acetyltransferase, encoded by (UTI89_C4430) or (UTI89_C2506) or (UTI89_C2626).
- isopentenyl diphosphate <-> prenyl diphosphate in the cytosol. isopentenyl-diphosphate delta-isomerase, encoded by (UTI89_C3274) or (UTI89_C3274).

ethylmalonyl-CoA pathway
- 2 acetyl-CoA <-> CoA + acetoacetyl-CoA in the cytosol. acetyl-CoA acetyltransferase, encoded by (UTI89_C4430) or (UTI89_C2506) or (UTI89_C2626).

(R)- and (S)-3-hydroxybutanoate biosynthesis (engineered)
- 2 acetyl-CoA <-> CoA + acetoacetyl-CoA in the cytosol. acetyl-CoA acetyltransferase, encoded by (UTI89_C4430) or (UTI89_C2506) or (UTI89_C2626).
- (S)-3-hydroxybutanoyl-CoA + NAD+ <-> acetoacetyl-CoA + NADH + H+ in the cytosol. fatty oxidation complex subunit alpha [includes: enoyl-CoA hydratase; delta(3)-cis-delta(2)-trans-enoyl-CoA isomerase; 3-hydroxyacyl-CoA dehydrogenase; 3 hydroxybutyryl-CoA epimerase], encoded by (UTI89_C2625) or (UTI89_C4431).

isopropanol biosynthesis (engineered)
- 2 acetyl-CoA <-> CoA + acetoacetyl-CoA in the cytosol. acetyl-CoA acetyltransferase, encoded by (UTI89_C4430) or (UTI89_C2506) or (UTI89_C2626).

isoprene biosynthesis II (engineered)
- 2 acetyl-CoA <-> CoA + acetoacetyl-CoA in the cytosol. acetyl-CoA acetyltransferase, encoded by (UTI89_C4430) or (UTI89_C2506) or (UTI89_C2626).
- isopentenyl diphosphate <-> prenyl diphosphate in the cytosol. isopentenyl-diphosphate delta-isomerase, encoded by (UTI89_C3274) or (UTI89_C3274).

acetyl-CoA fermentation to butanoate
- butanoyl-CoA + acetate <-> butanoate + acetyl-CoA in the cytosol. acetate CoA-transferase, encoded by (UTI89_C2504) or (UTI89_C2503).
- 2 acetyl-CoA <-> CoA + acetoacetyl-CoA in the cytosol. acetyl-CoA acetyltransferase, encoded by (UTI89_C4430) or (UTI89_C2506) or (UTI89_C2626).

pyruvate fermentation to acetone
- 2 acetyl-CoA <-> CoA + acetoacetyl-CoA in the cytosol. acetyl-CoA acetyltransferase, encoded by (UTI89_C4430) or (UTI89_C2506) or (UTI89_C2626).

acetoacetate degradation (to acetyl CoA)
- 2 acetyl-CoA <-> CoA + acetoacetyl-CoA in the cytosol. acetyl-CoA acetyltransferase, encoded by (UTI89_C4430) or (UTI89_C2506) or (UTI89_C2626).

mevalonate pathway III (archaea)
- 2 acetyl-CoA <-> CoA + acetoacetyl-CoA in the cytosol. acetyl-CoA acetyltransferase, encoded by (UTI89_C4430) or (UTI89_C2506) or (UTI89_C2626).
- isopentenyl diphosphate <-> prenyl diphosphate in the cytosol. isopentenyl-diphosphate delta-isomerase, encoded by (UTI89_C3274) or (UTI89_C3274).

mevalonate pathway IV (archaea)
- 2 acetyl-CoA <-> CoA + acetoacetyl-CoA in the cytosol. acetyl-CoA acetyltransferase, encoded by (UTI89_C4430) or (UTI89_C2506) or (UTI89_C2626).
- isopentenyl diphosphate <-> prenyl diphosphate in the cytosol. isopentenyl-diphosphate delta-isomerase, encoded by (UTI89_C3274) or (UTI89_C3274).

polyhydroxybutanoate biosynthesis
- 2 acetyl-CoA <-> CoA + acetoacetyl-CoA in the cytosol. acetyl-CoA acetyltransferase, encoded by (UTI89_C4430) or (UTI89_C2506) or (UTI89_C2626).

2-deoxy-D-ribose degradation II
- 2 acetyl-CoA <-> CoA + acetoacetyl-CoA in the cytosol. acetyl-CoA acetyltransferase, encoded by (UTI89_C4430) or (UTI89_C2506) or (UTI89_C2626).
- D-glycerate + ATP -> H+ + 2-phospho-D-glycerate + ADP in the cytosol. glycerate kinase 1, encoded by (UTI89_C0542) or (UTI89_C3555).

ketolysis
- 2 acetyl-CoA <-> CoA + acetoacetyl-CoA in the cytosol. acetyl-CoA acetyltransferase, encoded by (UTI89_C4430) or (UTI89_C2506) or (UTI89_C2626).

ketogenesis
- 2 acetyl-CoA <-> CoA + acetoacetyl-CoA in the cytosol. acetyl-CoA acetyltransferase, encoded by (UTI89_C4430) or (UTI89_C2506) or (UTI89_C2626).

mevalonate pathway I
- 2 acetyl-CoA <-> CoA + acetoacetyl-CoA in the cytosol. acetyl-CoA acetyltransferase, encoded by (UTI89_C4430) or (UTI89_C2506) or (UTI89_C2626).
- isopentenyl diphosphate <-> prenyl diphosphate in the cytosol. isopentenyl-diphosphate delta-isomerase, encoded by (UTI89_C3274) or (UTI89_C3274).

methyl tert-butyl ether degradation
- 2 acetyl-CoA <-> CoA + acetoacetyl-CoA in the cytosol. acetyl-CoA acetyltransferase, encoded by (UTI89_C4430) or (UTI89_C2506) or (UTI89_C2626).
- (S)-3-hydroxybutanoyl-CoA + NAD+ <-> acetoacetyl-CoA + NADH + H+ in the cytosol. fatty oxidation complex subunit alpha [includes: enoyl-CoA hydratase; delta(3)-cis-delta(2)-trans-enoyl-CoA isomerase; 3-hydroxyacyl-CoA dehydrogenase; 3 hydroxybutyryl-CoA epimerase], encoded by (UTI89_C2625) or (UTI89_C4431).

jadomycin biosynthesis
- ATP + acetyl-CoA + hydrogencarbonate -> ADP + phosphate + malonyl-CoA + H+ in the cytosol. acetyl-coenzyme A carboxylase carboxyl transferase beta subunit, encoded by (UTI89_C2601) or (UTI89_C3688) or (UTI89_C0200) or (UTI89_C3689).

PWY66-429
- ATP + acetyl-CoA + hydrogencarbonate -> ADP + phosphate + malonyl-CoA + H+ in the cytosol. acetyl-coenzyme A carboxylase carboxyl transferase beta subunit, encoded by (UTI89_C2601) or (UTI89_C3688) or (UTI89_C0200) or (UTI89_C3689).
- malonyl-CoA + a soluble [acyl-carrier protein] -> CoA + a malonyl-[acp] in the cytosol. malonyl CoA-acyl carrier protein transacylase, encoded by UTI89_C1217.

fatty acid biosynthesis initiation (type I)
- ATP + acetyl-CoA + hydrogencarbonate -> ADP + phosphate + malonyl-CoA + H+ in the cytosol. acetyl-coenzyme A carboxylase carboxyl transferase beta subunit, encoded by (UTI89_C2601) or (UTI89_C3688) or (UTI89_C0200) or (UTI89_C3689).

phosphate acquisition
- H2O + a phosphate monoester -> an alcohol + phosphate in the cytosol. periplasmic AppA protein [includes: phosphoanhydrid phosphohydrolase and 4-phytase], encoded by (UTI89_C1049) or (UTI89_C4641).

L-cysteine biosynthesis I
- L-serine + acetyl-CoA -> O-acetyl-L-serine + CoA in the cytosol. serine acetyltransferase, encoded by UTI89_C4148.
- O-acetyl-L-serine + hydrogen sulfide -> L-cysteine + acetate + H+ in the cytosol. cysteine synthase A, encoded by (UTI89_C2754) or (UTI89_C2747).

fatty acid beta-oxidation (peroxisome, yeast)
- a 2,3,4-saturated fatty acid + CoA + ATP -> a 2,3,4-saturated fatty acyl CoA + diphosphate + AMP in the cytosol. 2,3,4-saturated fatty acyl-CoA synthetase, encoded by (UTI89_C1999) or (UTI89_C2907).
- CoA + a 2,3,4-saturated 3-oxoacyl-CoA -> a 2,3,4-saturated fatty acyl CoA + acetyl-CoA in the cytosol. 3-ketoacyl-CoA thiolase (fatty oxidation complex beta subunit), encoded by (UTI89_C4430) or (UTI89_C2626).

4-aminobenzoate biosynthesis
- chorismate + L-glutamine <-> 4-amino-4-deoxychorismate + L-glutamate in the cytosol. para-aminobenzoate synthase glutamine amidotransferase component I, encoded by (UTI89_C2008) or (UTI89_C3863).
- 4-amino-4-deoxychorismate -> H+ + 4-aminobenzoate + pyruvate in the cytosol. 4-amino-4-deoxychorismate lyase, encoded by (UTI89_C1222) or (UTI89_C1224).

4-aminobenzoate biosynthesis II
- 4-amino-4-deoxychorismate -> H+ + 4-aminobenzoate + pyruvate in the cytosol. 4-amino-4-deoxychorismate lyase, encoded by (UTI89_C1222) or (UTI89_C1224).

adenine and adenosine salvage II
- H2O + adenosine -> D-ribofuranose + adenine in the cytosol. nonspecific ribonucleoside hydrolase (purine/pyrimidine ribonucleoside hydrolase), encoded by UTI89_C0032.
- adenine + 5-phospho-α-D-ribose 1-diphosphate -> AMP + diphosphate in the cytosol. adenine phosphoribosyltransferase, encoded by UTI89_C0496.

autoinducer AI-2 biosynthesis I
- S-adenosyl-L-homocysteine + H2O -> S-ribosyl-L-homocysteine + adenine in the cytosol. MTA/SAH nucleosidase (5'-methylthioadenosine nucleosidase), encoded by UTI89_C0175.
- S-ribosyl-L-homocysteine -> L-homocysteine + autoinducer 2 in the cytosol. S-ribosylhomocysteinase, encoded by UTI89_C3049.

autoinducer AI-2 biosynthesis II (Vibrio)
- S-adenosyl-L-homocysteine + H2O -> S-ribosyl-L-homocysteine + adenine in the cytosol. MTA/SAH nucleosidase (5'-methylthioadenosine nucleosidase), encoded by UTI89_C0175.
- S-ribosyl-L-homocysteine -> L-homocysteine + autoinducer 2 in the cytosol. S-ribosylhomocysteinase, encoded by UTI89_C3049.

adenine and adenosine salvage I
- adenosine + phosphate <-> adenine + α-D-ribose-1-phosphate in the cytosol. purine nucleoside phosphorylase, encoded by UTI89_C5155.
- adenine + 5-phospho-α-D-ribose 1-diphosphate -> AMP + diphosphate in the cytosol. adenine phosphoribosyltransferase, encoded by UTI89_C0496.

sulfate activation for sulfonation
- H+ + ATP + sulfate <-> adenosine 5'-phosphosulfate + diphosphate in the cytosol. Sulfate adenylyltransferase, encoded by (UTI89_C3122) or (UTI89_C3123).
- adenosine 5'-phosphosulfate + ATP -> H+ + 3'-phosphoadenylyl-sulfate + ADP in the cytosol. adenosine 5-phosphosulfate kinase, encoded by UTI89_C3121.

menaquinol-8 biosynthesis
- S-adenosyl-L-methionine + demethylmenaquinol-8 -> menaquinol-8 + H+ + S-adenosyl-L-homocysteine in the cytosol. ubiquinone/menaquinone biosynthesis methyltransferase, encoded by UTI89_C4420.

adenosine deoxyribonucleotides de novo biosynthesis
- ADP + a reduced thioredoxin -> dADP + an oxidized thioredoxin + H2O in the cytosol. ADP reductase, encoded by (UTI89_C2516) or (UTI89_C3036) or (UTI89_C2515) or (UTI89_C3035).

L-arginine degradation III (arginine decarboxylase/agmatinase pathway)
- L-arginine + H+ -> agmatine + CO2 in the cytosol. biodegradative arginine decarboxylase, encoded by (UTI89_C3327) or (UTI89_C4711).
- H2O + agmatine -> urea + putrescine in the cytosol. agmatinase (agmatine ureohydrolase), encoded by UTI89_C3325.

putrescine biosynthesis I
- L-arginine + H+ -> agmatine + CO2 in the cytosol. biodegradative arginine decarboxylase, encoded by (UTI89_C3327) or (UTI89_C4711).
- H2O + agmatine -> urea + putrescine in the cytosol. agmatinase (agmatine ureohydrolase), encoded by UTI89_C3325.

L-threonine degradation II
- glycine + acetyl-CoA <-> L-2-amino-3-oxobutanoate + CoA in the cytosol. 2-amino-3-ketobutyrate coenzyme A ligase, encoded by UTI89_C4163.
- L-threonine + NAD+ -> L-2-amino-3-oxobutanoate + NADH + H+ in the cytosol. L-threonine 3-dehydrogenase, encoded by UTI89_C4162.

PWY-8072
- L-alanine <-> D-alanine in the cytosol. alanine racemase, catabolic, encoded by (UTI89_C4626) or (UTI89_C1376) or (UTI89_C1810).

ansatrienin biosynthesis
- L-alanine <-> D-alanine in the cytosol. alanine racemase, catabolic, encoded by (UTI89_C4626) or (UTI89_C1376) or (UTI89_C1810).

L-alanine degradation I
- L-alanine <-> D-alanine in the cytosol. alanine racemase, catabolic, encoded by (UTI89_C4626) or (UTI89_C1376) or (UTI89_C1810).

pyruvate fermentation to ethanol II
- ethanol + NAD+ <-> acetaldehyde + NADH + H+ in the cytosol. aldehyde-alcohol dehydrogenase [includes: alcohol dehydrogenase; acetaldehyde dehydrogenase [acetylating]], encoded by (UTI89_C4131) or (UTI89_C1438 and UTI89_C4967) or (UTI89_C1696) or (UTI89_C4965) or (UTI89_C0376).

acetaldehyde biosynthesis I
- ethanol + NAD+ <-> acetaldehyde + NADH + H+ in the cytosol. aldehyde-alcohol dehydrogenase [includes: alcohol dehydrogenase; acetaldehyde dehydrogenase [acetylating]], encoded by (UTI89_C4131) or (UTI89_C1438 and UTI89_C4967) or (UTI89_C1696) or (UTI89_C4965) or (UTI89_C0376).

trehalose degradation VI (periplasmic)
- α,α-trehalose + H2O -> β-D-glucopyranose + α-D-glucopyranose in the cytosol. periplasmic trehalase, encoded by (UTI89_C1389) or (UTI89_C4051).
- α-D-glucopyranose <-> β-D-glucopyranose in the cytosol. putative aldose 1-epimerase, encoded by (UTI89_C1976) or (UTI89_C2863) or (UTI89_C0753).

allantoin degradation to ureidoglycolate II (ammonia producing)
- (S)-(+)-allantoin + H2O -> H+ + allantoate in the cytosol. allantoinase, encoded by UTI89_C0540.
- 2 H+ + allantoate + H2O -> (S)-ureidoglycine + ammonium + CO2 in the cytosol. allantoate amidohydrolase, encoded by UTI89_C0544.

allantoin degradation to ureidoglycolate I (urea producing)
- (S)-(+)-allantoin + H2O -> H+ + allantoate in the cytosol. allantoinase, encoded by UTI89_C0540.

melibiose degradation
- melibiose + H2O -> Galactose + D-glucopyranose in the cytosol. alpha-galactosidase, encoded by UTI89_C4713.

putrescine degradation IV
- 4-aminobutanal + NAD+ + H2O -> 4-aminobutanoate + NADH + 2 H+ in the cytosol. gamma-aminobutyraldehyde dehydrogenase, encoded by UTI89_C1663.

putrescine degradation V
- 4-aminobutanal + NAD+ + H2O -> 4-aminobutanoate + NADH + 2 H+ in the cytosol. gamma-aminobutyraldehyde dehydrogenase, encoded by UTI89_C1663.

putrescine degradation I
- putrescine + 2-oxoglutarate <-> 4-aminobutanal + L-glutamate in the cytosol. putrescine aminotransferase, encoded by UTI89_C3511.
- 4-aminobutanal + NAD+ + H2O -> 4-aminobutanoate + NADH + 2 H+ in the cytosol. gamma-aminobutyraldehyde dehydrogenase, encoded by UTI89_C1663.

ammonia oxidation III
- a reduced unknown two electron carrier + ammonia + dioxygen -> H2O + hydroxylamine + an oxidized unknown electron carrier in the cytosol. putative ammonia monooxygenase, encoded by UTI89_C0713.

ammonia oxidation I (aerobic)
- a reduced unknown two electron carrier + ammonia + dioxygen -> H2O + hydroxylamine + an oxidized unknown electron carrier in the cytosol. putative ammonia monooxygenase, encoded by UTI89_C0713.

adenosine nucleotides degradation III
- AMP + H2O -> D-ribofuranose 5-phosphate + adenine in the cytosol. AMP nucleosidase, encoded by UTI89_C2195.

acridone alkaloid biosynthesis
- chorismate + L-glutamine <-> H+ + anthranilate + L-glutamate + pyruvate in the cytosol. anthranilate synthase, encoded by (UTI89_C1533) or (UTI89_C1532).

4-hydroxy-2(1H)-quinolone biosynthesis
- chorismate + L-glutamine <-> H+ + anthranilate + L-glutamate + pyruvate in the cytosol. anthranilate synthase, encoded by (UTI89_C1533) or (UTI89_C1532).

arginine dependent acid resistance
- L-arginine + H+ -> agmatine + CO2 in the cytosol. biodegradative arginine decarboxylase, encoded by (UTI89_C3327) or (UTI89_C4711).

putrescine biosynthesis II
- L-arginine + H+ -> agmatine + CO2 in the cytosol. biodegradative arginine decarboxylase, encoded by (UTI89_C3327) or (UTI89_C4711).

L-arginine degradation IV (arginine decarboxylase/agmatine deiminase pathway)
- L-arginine + H+ -> agmatine + CO2 in the cytosol. biodegradative arginine decarboxylase, encoded by (UTI89_C3327) or (UTI89_C4711).

spermidine biosynthesis III
- L-arginine + H+ -> agmatine + CO2 in the cytosol. biodegradative arginine decarboxylase, encoded by (UTI89_C3327) or (UTI89_C4711).
- S-adenosyl-L-methionine + H+ -> CO2 + S-adenosyl 3-(methylsulfanyl)propylamine in the cytosol. S-adenosylmethionine decarboxylase proenzyme [contains: S-adenosylmethionine decarboxylase beta chain; S-adenosylmethionine decarboxylase alpha chain], encoded by UTI89_C0133.

nitric oxide biosynthesis II (mammals)
- L-aspartate + ATP + L-citrulline -> H+ + L-arginino-succinate + diphosphate + AMP in the cytosol. argininosuccinate synthetase, encoded by UTI89_C3604.
- L-arginino-succinate <-> fumarate + L-arginine in the cytosol. argininosuccinate lyase, encoded by UTI89_C4551.

L-asparagine biosynthesis II
- ATP + L-aspartate + ammonium -> diphosphate + AMP + L-asparagine + H+ in the cytosol. asparagine synthetase B [glutamine-hydrolyzing], encoded by (UTI89_C0668) or (UTI89_C4299).

L-asparagine biosynthesis I
- ATP + L-aspartate + L-glutamine + H2O -> AMP + diphosphate + L-asparagine + L-glutamate + H+ in the cytosol. asparagine synthetase B [glutamine-hydrolyzing], encoded by UTI89_C0668.

L-glutamate degradation II
- L-aspartate + 2-oxoglutarate <-> oxaloacetate + L-glutamate in the cytosol. aspartate aminotransferase, encoded by UTI89_C1000.
- L-aspartate <-> fumarate + ammonium in the cytosol. aspartate ammonia-lyase, encoded by UTI89_C4736.

L-aspartate degradation I
- L-aspartate + 2-oxoglutarate <-> oxaloacetate + L-glutamate in the cytosol. aspartate aminotransferase, encoded by UTI89_C1000.

L-asparagine degradation III (mammalian)
- L-asparagine + H2O -> L-aspartate + ammonium in the cytosol. L-asparaginase 2, encoded by (UTI89_C0831) or (UTI89_C3346) or (UTI89_C1963).
- L-aspartate + 2-oxoglutarate <-> oxaloacetate + L-glutamate in the cytosol. aspartate aminotransferase, encoded by UTI89_C1000.